One subsystem of AGORA2 Klebsiella pneumoniae UHKPC40, a genome-scale metabolic model of Klebsiella pneumoniae UHKPC40, version 2.01: 3 reactions and 4 genes.
Reactions are grouped by the subsystem they have in other AGORA2 strains.

1. 3-Hydroxy-OPC4-CoA :NAD+ Oxidoreductase
   3-Hydroxy-OPC4-CoA + NAD+ <=> 3-Oxo-OPC4-CoA + H+ + NADH  (cytoplasm)
   Genes: WP_071526697.1 or HK46_RS04835 or HK46_RS24835 or HK46_RS07900

2. 3-Hydroxy-OPC6-CoA:NAD+ Oxidoreductase
   3-Hydroxy-OPC6-CoA + NAD+ <=> 3-Oxo-OPC6-CoA + H+ + NADH  (cytoplasm)
   Genes: HK46_RS04835 or HK46_RS24835 or HK46_RS07900 or WP_071526697.1

3. 3-Hydroxy-OPC8-CoA:NAD+ Oxidoreductase
   3-Hydroxy-OPC8-CoA + NAD+ <=> 3-Oxo-OPC8-CoA + H+ + NADH  (cytoplasm)
   Genes: HK46_RS04835 or HK46_RS24835 or HK46_RS07900 or WP_071526697.1

Subsystem: Fatty acid biosynthesis